Pathway: Protein export - Mycobacterium tuberculosis Erdman = ATCC 35801
KEGG pathway mtn03060
Organism: Mycobacterium tuberculosis Erdman = ATCC 35801 (Prokaryotes > Bacteria > Actinomycetota > Mycobacterium)
Derived from the reference map by orthology, which does not show that the pathway is active here.
Class: Genetic Information Processing > Folding, sorting and degradation

The protein export is the active transport of proteins from the cytoplasm to the exterior of the cell, or to the periplasmic compartment in Gram-negative bacteria. The sec dependent pathway is the general protein export system that transports newly synthesized proteins into or across the cell membrane. The translocation channel is formed from a conserved trimeric membrane protein complex, called the Sec61/SecY complex. The twin-arginine translocation (Tat) pathway is another protein transport system that transports folded proteins in bacteria, archaea, and chloroplasts. Many Tat systems comprise three functionally different membrane proteins, TatA, TatB, and TatC, but TatA and TatE seem to have overlapping functions, with TatA having by far the more important role.

## Genes
- secY (ERDMAN_0805): preprotein translocase subunit [K03076]
- secE (ERDMAN_0707): preprotein translocase subunit [K03073]
- secG (ERDMAN_1599): preprotein translocase subunit [K03075]
- secD (ERDMAN_2846): preprotein translocase subunit [K03072]
- secF (ERDMAN_2845): preprotein translocase subunit [K03074]
- yajC (ERDMAN_2847): preprotein translocase subunit [K03210]
- ERDMAN_4301: putative inner membrane protein translocasecomponent [K03217]
- secA2 (ERDMAN_2011): preprotein translocase subunit [K03070; EC 7.4.2.8]
- secA1 (ERDMAN_3553): preprotein translocase subunit [K03070; EC 7.4.2.8]
- ffh (ERDMAN_3197): signal recognition particle protein [K03106; EC 3.6.5.4]
- ftsY (ERDMAN_3202): cell division protein [K03110]
- ERDMAN_2401: hypothetical protein [K01551; EC 7.3.2.7, 7.3.-.-]
- tatA (ERDMAN_2312): twin argininte translocase protein A [K03116]
- tatB (ERDMAN_1369): sec-independent translocase [K03117]
- tatC (ERDMAN_2311): Sec-independent protein translocasetransmembrane protein [K03118]
- lepB (ERDMAN_3184): signal peptidase I [K03100; EC 3.4.21.89]
- lspA (ERDMAN_1715): lipoprotein signal peptidase [K03101; EC 3.4.23.36]
